Metabolic pathways - Luteibacter aegosomatis (part 5 of 6)
KEGG pathway laeg01100
Organism: Luteibacter aegosomatis (Prokaryotes > Bacteria > other Gammaproteobacteria > Luteibacter)
Derived from the reference map by orthology, which does not show that the pathway is active here.
Only part of this genome's gene assignments is listed here.

Further reactions
- L-Glutamate <=> L-Glutamine. L-Glutamine + H2O <=> L-Glutamate + Ammonia (R00256, EC 6.3.5.5). Catalysed by carbamoyl-phosphate synthase large subunit: carB; carbamoyl-phosphate synthase small subunit: carA.
- 2-Oxoglutaramate <=> 2-Oxoglutarate. 2-Oxoglutaramate + H2O <=> 2-Oxoglutarate + Ammonia (R00269, EC 3.5.1.3). Catalysed by omega-amidase: L2Y94_12085.
- 2-Oxoglutarate <=> L-Glutamate. 2 L-Glutamate + NADP+ <=> L-Glutamine + 2-Oxoglutarate + NADPH + H+ (R00114, EC 1.4.1.13). Catalysed by glutamate synthase (NADPH) large chain: gltB.
- L-Glutamate <=> (S)-1-Pyrroline-5-carboxylate. (S)-1-Pyrroline-5-carboxylate + NAD+ + 2 H2O <=> L-Glutamate + NADH + H+ (R00707, EC 1.2.1.88). Catalysed by RHH-type transcriptional regulator, proline utilization regulon repressor / proline dehydrogenase / delta 1-pyrroline-5-carboxylate dehydrogenase: putA.
- 2-Oxoglutarate <=> L-Glutamate. L-Glutamate + NAD+ + H2O <=> 2-Oxoglutarate + Ammonia + NADH + H+ (R00243, EC 1.4.1.2). Catalysed by glutamate dehydrogenase: L2Y94_06965.
- Glyoxylate <=> Glycolate. Glycolate + NADP+ <=> Glyoxylate + NADPH + H+ (R00465, EC 1.1.1.79). Catalysed by glyoxylate/hydroxypyruvate/2-ketogluconate reductase: L2Y94_13020.
- (4R)-4-Hydroxy-2-oxoglutarate <=> L-erythro-4-Hydroxyglutamate. L-erythro-4-Hydroxyglutamate + 2-Oxoglutarate <=> (4R)-4-Hydroxy-2-oxoglutarate + L-Glutamate (R05052, EC 2.6.1.1). Catalysed by aspartate aminotransferase: L2Y94_08445.
- L-erythro-4-Hydroxyglutamate <=> L-1-Pyrroline-3-hydroxy-5-carboxylate. L-1-Pyrroline-3-hydroxy-5-carboxylate + NAD+ + 2 H2O <=> L-erythro-4-Hydroxyglutamate + NADH + H+ (R04444, EC 1.2.1.88). Catalysed by RHH-type transcriptional regulator, proline utilization regulon repressor / proline dehydrogenase / delta 1-pyrroline-5-carboxylate dehydrogenase: putA.
- L-erythro-4-Hydroxyglutamate <=> L-1-Pyrroline-3-hydroxy-5-carboxylate. L-1-Pyrroline-3-hydroxy-5-carboxylate + NADP+ + 2 H2O <=> L-erythro-4-Hydroxyglutamate + NADPH + H+ (R04445, EC 1.2.1.88). Catalysed by RHH-type transcriptional regulator, proline utilization regulon repressor / proline dehydrogenase / delta 1-pyrroline-5-carboxylate dehydrogenase: putA.
- L-erythro-4-Hydroxyglutamate <=> L-4-Hydroxyglutamate semialdehyde. L-erythro-4-Hydroxyglutamate + NADH + H+ <=> L-4-Hydroxyglutamate semialdehyde + NAD+ + H2O (R05051, EC 1.2.1.88). Catalysed by RHH-type transcriptional regulator, proline utilization regulon repressor / proline dehydrogenase / delta 1-pyrroline-5-carboxylate dehydrogenase: putA.
- Glycine <=> L-2-Amino-3-oxobutanoic acid. Acetyl-CoA + Glycine <=> CoA + L-2-Amino-3-oxobutanoic acid (R00371, EC 2.3.1.29). Catalysed by glycine C-acetyltransferase: kbl (L2Y94_08085).
- L-Threonine <=> L-2-Amino-3-oxobutanoic acid. L-Threonine + NAD+ <=> L-2-Amino-3-oxobutanoic acid + NADH + H+ (R01465, EC 1.1.1.103). Catalysed by threonine 3-dehydrogenase: tdh (L2Y94_08095).
- Acetate <=> Acetyl adenylate. ATP + Acetate <=> Diphosphate + Acetyl adenylate (R00316, EC 6.2.1.1). Catalysed by acetyl-CoA synthetase: acs.
- Acetyl adenylate <=> Acetyl-CoA. Acetyl adenylate + CoA <=> AMP + Acetyl-CoA (R00236, EC 6.2.1.1). Catalysed by acetyl-CoA synthetase: acs.
- Acetaldehyde <=> Acetate. Acetaldehyde + NAD+ + H2O <=> Acetate + NADH + H+ (R00710, EC 1.2.1.3). Catalysed by aldehyde dehydrogenase (NAD+): L2Y94_07195.
- Pyruvate <=> Acetyl-CoA. Pyruvate + CoA + NAD+ <=> Acetyl-CoA + CO2 + NADH + H+ (R00209, EC 1.2.1.104). Catalysed by pyruvate dehydrogenase E1 component: aceE (L2Y94_19105); dihydrolipoyl dehydrogenase: lpdA; pyruvate dehydrogenase E2 component (dihydrolipoyllysine-residue acetyltransferase): aceF (L2Y94_03080).
- L-Cysteate <=> 3-Sulfopyruvate. L-Cysteate + 2-Oxoglutarate <=> 3-Sulfopyruvate + L-Glutamate (R02433, EC 2.6.1.1). Catalysed by aspartate aminotransferase: L2Y94_08445.
- D-Alanine <=> D-Alanyl-D-alanine. ATP + 2 D-Alanine <=> ADP + Orthophosphate + D-Alanyl-D-alanine (R01150, EC 6.3.2.4). Catalysed by D-alanine-D-alanine ligase: L2Y94_17685.
- 3-Sulfinylpyruvate <=> 3-Sulfino-L-alanine. 3-Sulfino-L-alanine + 2-Oxoglutarate <=> 3-Sulfinylpyruvate + L-Glutamate (R02619, EC 2.6.1.1). Catalysed by aspartate aminotransferase: L2Y94_08445.
- Mercaptopyruvate <=> L-Cysteine. L-Cysteine + 2-Oxoglutarate <=> Mercaptopyruvate + Glutamate (R00896, EC 2.6.1.1). Catalysed by aspartate aminotransferase: L2Y94_08445.
- Phosphoenolpyruvate <=> Pyruvate. Nucleoside triphosphate + Pyruvate <=> NDP + Phosphoenolpyruvate (R02320, EC 2.7.1.40). Catalysed by pyruvate kinase: pyk.
- 2-Oxoglutarate <=> Succinyl-CoA. 2-Oxoglutarate + CoA + NAD+ <=> Succinyl-CoA + CO2 + NADH + H+ (R08549, EC 1.2.1.105). Catalysed by 2-oxoglutarate dehydrogenase E1 component: L2Y94_13865; dihydrolipoyl dehydrogenase: lpdA; 2-oxoglutarate dehydrogenase E2 component (dihydrolipoamide succinyltransferase): odhB.
- 5'-S-Methyl-5'-thioinosine <=> S-Methyl-5-thio-D-ribose 1-phosphate. 5'-S-Methyl-5'-thioinosine + Orthophosphate <=> Hypoxanthine + S-Methyl-5-thio-D-ribose 1-phosphate (R09668, EC 2.4.2.44). Catalysed by 5'-methylthioinosine phosphorylase: L2Y94_12730.
- 2-Methylprop-2-enoyl-CoA <=> (S)-3-Hydroxyisobutyryl-CoA. 2-Methylprop-2-enoyl-CoA + H2O <=> (S)-3-Hydroxyisobutyryl-CoA (R04224, EC 4.2.1.17). Catalysed by 3-hydroxyacyl-CoA dehydrogenase / enoyl-CoA hydratase / 3-hydroxybutyryl-CoA epimerase: L2Y94_12825.
- (S)-Methylmalonate semialdehyde <=> Methylmalonate. (S)-Methylmalonate semialdehyde + NAD+ + H2O <=> Methylmalonate + NADH + H+ (R03869, EC 1.2.1.3). Catalysed by aldehyde dehydrogenase (NAD+): L2Y94_07195.
- 2-Methylpropanoyl-CoA <=> [Dihydrolipoyllysine-residue (2-methylpropanoyl)transferase] S-(2-methylpropanoyl)dihydrolipoyllysine. 2-Methylpropanoyl-CoA + Enzyme N6-(dihydrolipoyl)lysine <=> CoA + [Dihydrolipoyllysine-residue (2-methylpropanoyl)transferase] S-(2-methylpropanoyl)dihydrolipoyllysine (R02662, EC 2.3.1.168). Catalysed by 2-oxoisovalerate dehydrogenase E2 component (dihydrolipoyl transacylase): L2Y94_03785.
- (9Z,12Z,15Z)-Octadecatrienoic acid <=> Phosphatidylcholine. Phosphatidylcholine + H2O <=> 1-Acyl-sn-glycero-3-phosphocholine + (9Z,12Z,15Z)-Octadecatrienoic acid (R07859, EC 3.1.1.4). Catalysed by phospholipase A1/A2: L2Y94_07645.
- (9Z,12Z,15Z)-Octadecatrienoic acid <=> Phosphatidylcholine. Phosphatidylcholine + H2O <=> 2-Acyl-sn-glycero-3-phosphocholine + (9Z,12Z,15Z)-Octadecatrienoic acid (R07860, EC 3.1.1.32). Catalysed by phospholipase A1/A2: L2Y94_07645.
- Phenylpyruvate <=> 2-Hydroxyphenylacetate. Phenylpyruvate + Oxygen <=> 2-Hydroxyphenylacetate + CO2 (R01372, EC 1.13.11.27). Catalysed by 4-hydroxyphenylpyruvate dioxygenase: hppD.
- 2-Phenylacetamide <=> Phenylacetic acid. 2-Phenylacetamide + H2O <=> Phenylacetic acid + Ammonia (R02540, EC 3.5.1.4). Catalysed by amidase: L2Y94_08395.
- L-Phenylalanine <=> 2-Phenylacetamide. L-Phenylalanine + Oxygen <=> 2-Phenylacetamide + CO2 (R00698, EC 1.11.1.21). Catalysed by catalase-peroxidase: katG (L2Y94_18200).
- L-Phenylalanine <=> L-Tyrosine. Tetrahydrobiopterin + L-Phenylalanine + Oxygen <=> Dihydrobiopterin + L-Tyrosine + H2O (R01795, EC 1.14.16.1). Catalysed by phenylalanine-4-hydroxylase: phhA (L2Y94_00400).
- Mandelonitrile <=> Prunasin. Prunasin + H2O <=> Mandelonitrile + D-Glucose (R02558, EC 3.2.1.21). Catalysed by beta-glucosidase: L2Y94_10205, L2Y94_20585.
- Prunasin <=> Amygdalin. Prunasin + D-Glucose <=> Amygdalin + H2O (R02985, EC 3.2.1.21). Catalysed by beta-glucosidase: L2Y94_10205, L2Y94_20585.
- Quercetin <=> Isoquercitrin. Isoquercitrin + H2O <=> Quercetin + beta-D-Glucose (R13065, EC 3.2.1.21). Catalysed by beta-glucosidase: L2Y94_10205, L2Y94_20585.
- 4-Coumaryl alcohol <=> p-Hydroxyphenyl lignin (R04007, EC 1.11.1.21). Catalysed by catalase-peroxidase: katG.
- Coniferyl alcohol <=> Guaiacyl lignin (R02596, EC 1.11.1.21). Catalysed by catalase-peroxidase: katG.
- Sinapyl alcohol <=> Syringyl lignin (R03919, EC 1.11.1.21). Catalysed by catalase-peroxidase: katG.
- Itaconate <=> Itaconyl-CoA. ATP + Itaconate + CoA <=> ADP + Orthophosphate + Itaconyl-CoA (R02404, EC 6.2.1.5). Catalysed by succinyl-CoA synthetase alpha subunit: sucD; succinyl-CoA synthetase beta subunit: sucC.
- 2-Deoxy-5-keto-D-gluconic acid 6-phosphate <=> 2-Deoxy-5-keto-D-gluconic acid. 2-Deoxy-5-keto-D-gluconic acid + ATP <=> 2-Deoxy-5-keto-D-gluconic acid 6-phosphate + ADP (R05661, EC 2.7.1.92). Catalysed by 5-dehydro-2-deoxygluconokinase: iolC (L2Y94_03520).
- GTP <=> GMP. GTP + H2O <=> GMP + Diphosphate (R00426, EC 3.6.1.9). Catalysed by nucleoside triphosphate diphosphatase: mazG.
- GDP <=> GTP. GTP + Pyruvate <=> GDP + Phosphoenolpyruvate (R00430, EC 2.7.1.40). Catalysed by pyruvate kinase: pyk.
- GTP <=> 3',5'-Cyclic GMP. GTP <=> 3',5'-Cyclic GMP + Diphosphate (R00434, EC 4.6.1.1). Catalysed by adenylate cyclase: L2Y94_12745.
- Xanthosine 5'-phosphate <=> Xanthosine. Xanthosine 5'-phosphate + H2O <=> Xanthosine + Orthophosphate (R02719, EC 3.1.3.5). Catalysed by 5'/3'-nucleotidase: surE.
- dGTP <=> dGMP. dGTP + H2O <=> dGMP + Diphosphate (R01855, EC 3.6.1.-). Catalysed by XTP/dITP diphosphohydrolase: rdgB (L2Y94_02570).
- Deoxyguanosine <=> dGMP. dGMP + H2O <=> Deoxyguanosine + Orthophosphate (R01968, EC 3.1.3.5). Catalysed by 5'/3'-nucleotidase: surE.
- Tetrahydrofolate <=> 10-Formyltetrahydrofolate. L-Methionyl-tRNA + 10-Formyltetrahydrofolate <=> Tetrahydrofolate + N-Formylmethionyl-tRNA (R03940, EC 2.1.2.9). Catalysed by methionyl-tRNA formyltransferase: fmt (L2Y94_01225).
- Tetrahydrofolate <=> 5,10-Methenyltetrahydrofolate. 5'-Phosphoribosylglycinamide + 5,10-Methenyltetrahydrofolate + H2O <=> 5'-Phosphoribosyl-N-formylglycinamide + Tetrahydrofolate (R04326, EC 2.1.2.2). Catalysed by phosphoribosylglycinamide formyltransferase 1: purN.
- P1,P4-Bis(5'-adenosyl)tetraphosphate <=> ADP. P1,P4-Bis(5'-adenosyl)tetraphosphate + H2O <=> 2 ADP (R00125, EC 3.6.1.41). Catalysed by bis(5'-nucleosyl)-tetraphosphatase (symmetrical): L2Y94_17645.
- AMP <=> Adenine. AMP + H2O <=> Adenine + D-Ribose 5-phosphate (R00182, EC 3.2.2.4). Catalysed by pyrimidine/purine-5'-nucleotide nucleosidase: ppnN (L2Y94_15650).
- AMP <=> Adenosine. ATP + Adenosine <=> ADP + AMP (R00185, EC 2.7.1.20). Catalysed by adenosine kinase: L2Y94_03005.
- Adenosine <=> Adenine. Adenosine + Orthophosphate <=> Adenine + alpha-D-Ribose 1-phosphate (R01561, EC 2.4.2.1). Catalysed by purine-nucleoside/S-methyl-5'-thioadenosine phosphorylase / adenosine deaminase: pgeF.
- ATP <=> AMP. ATP + H2O <=> AMP + Diphosphate (R00087, EC 3.6.1.9). Catalysed by nucleoside triphosphate diphosphatase: mazG.
- ATP <=> 3',5'-Cyclic AMP. ATP <=> 3',5'-Cyclic AMP + Diphosphate (R00089, EC 4.6.1.1). Catalysed by adenylate cyclase: L2Y94_12745.
- dATP <=> dADP. dATP + Pyruvate <=> dADP + Phosphoenolpyruvate (R01138, EC 2.7.1.40). Catalysed by pyruvate kinase: pyk.
- dAMP <=> Deoxyadenosine. dAMP + H2O <=> Deoxyadenosine + Orthophosphate (R02088, EC 3.1.3.5). Catalysed by 5'/3'-nucleotidase: surE.
- Cob(I)yrinate a,c diamide <=> Adenosyl cobyrinate a,c diamide. Cob(I)yrinate a,c diamide + ATP <=> Adenosyl cobyrinate a,c diamide + Triphosphate (R05220, EC 2.5.1.17). Catalysed by cob(I)alamin adenosyltransferase: cobO.
- Dimethylallyl diphosphate <=> tRNA containing 6-isopentenyladenosine. Dimethylallyl diphosphate + tRNA adenine <=> Diphosphate + tRNA containing 6-isopentenyladenosine (R01122, EC 2.5.1.75). Catalysed by tRNA dimethylallyltransferase: miaA (L2Y94_08110).
- 3-Methyl-2-oxobutanoic acid <=> L-Valine. L-Valine + Pyruvate <=> 3-Methyl-2-oxobutanoic acid + L-Alanine (R01215, EC 2.6.1.66). Catalysed by alanine-synthesizing transaminase: L2Y94_01970.
- 3-Methyl-2-oxobutanoic acid <=> L-Valine. L-Valine + H2O + NAD+ <=> 3-Methyl-2-oxobutanoic acid + Ammonia + NADH + H+ (R01434, EC 1.4.1.9). Catalysed by leucine dehydrogenase: L2Y94_07165.
- 3-Methyl-2-oxobutanoic acid <=> [Dihydrolipoyllysine-residue (2-methylpropanoyl)transferase] S-(2-methylpropanoyl)dihydrolipoyllysine. 3-Methyl-2-oxobutanoic acid + Enzyme N6-(lipoyl)lysine <=> [Dihydrolipoyllysine-residue (2-methylpropanoyl)transferase] S-(2-methylpropanoyl)dihydrolipoyllysine + CO2 (R01701, EC 1.2.4.4). Catalysed by 2-oxoisovalerate dehydrogenase E1 component subunit alpha: pdhA; 2-oxoisovalerate dehydrogenase E1 component: L2Y94_07000.
- 2-Oxobutanoate <=> 2-(alpha-Hydroxypropyl)thiamine diphosphate. 2-Oxobutanoate + Thiamin diphosphate <=> 2-(alpha-Hydroxypropyl)thiamine diphosphate + CO2 (R10996, EC 1.2.4.4). Catalysed by 2-oxoisovalerate dehydrogenase E1 component subunit alpha: pdhA; 2-oxoisovalerate dehydrogenase E1 component: L2Y94_07000.
- 2-(alpha-Hydroxypropyl)thiamine diphosphate <=> Enzyme N6-(S-propyldihydrolipoyl)lysine. 2-(alpha-Hydroxypropyl)thiamine diphosphate + Enzyme N6-(lipoyl)lysine <=> Enzyme N6-(S-propyldihydrolipoyl)lysine + Thiamin diphosphate (R10997, EC 1.2.4.4). Catalysed by 2-oxoisovalerate dehydrogenase E1 component subunit alpha: pdhA; 2-oxoisovalerate dehydrogenase E1 component: L2Y94_07000.
- (S)-3-Methyl-2-oxopentanoic acid <=> L-Isoleucine. L-Isoleucine + NAD+ + H2O <=> (S)-3-Methyl-2-oxopentanoic acid + Ammonia + NADH + H+ (R02196, EC 1.4.1.9). Catalysed by leucine dehydrogenase: L2Y94_07165.
- (S)-3-Methyl-2-oxopentanoic acid <=> [Dihydrolipoyllysine-residue (2-methylpropanoyl)transferase] S-(2-methylbutanoyl)dihydrolipoyllysine. (S)-3-Methyl-2-oxopentanoic acid + Enzyme N6-(lipoyl)lysine <=> [Dihydrolipoyllysine-residue (2-methylpropanoyl)transferase] S-(2-methylbutanoyl)dihydrolipoyllysine + CO2 (R04225, EC 1.2.4.4). Catalysed by 2-oxoisovalerate dehydrogenase E1 component subunit alpha: pdhA; 2-oxoisovalerate dehydrogenase E1 component: L2Y94_07000.
- (S)-2-Methylbutanoyl-CoA <=> [Dihydrolipoyllysine-residue (2-methylpropanoyl)transferase] S-(2-methylbutanoyl)dihydrolipoyllysine. (S)-2-Methylbutanoyl-CoA + Enzyme N6-(dihydrolipoyl)lysine <=> CoA + [Dihydrolipoyllysine-residue (2-methylpropanoyl)transferase] S-(2-methylbutanoyl)dihydrolipoyllysine (R03174, EC 2.3.1.168). Catalysed by 2-oxoisovalerate dehydrogenase E2 component (dihydrolipoyl transacylase): L2Y94_03785.
- alpha-D-Glucose <=> D-Fructose (R00878, EC 5.3.1.5). Catalysed by xylose isomerase: xylA (L2Y94_18055).
- D-Mannose <=> D-Mannose 6-phosphate. Protein N(pi)-phospho-L-histidine + D-Mannose <=> Protein histidine + D-Mannose 6-phosphate (R02630, EC 2.7.1.191). Catalysed by mannose PTS system EIIA component: L2Y94_04210.
- alpha-D-Glucose <=> beta-D-Glucose (R01602, EC 5.1.3.3). Catalysed by aldose 1-epimerase: L2Y94_14880, L2Y94_17080, L2Y94_18065, L2Y94_19945.
- beta-D-Glucose <=> beta-D-Glucose 6-phosphate. ATP + beta-D-Glucose <=> ADP + beta-D-Glucose 6-phosphate (R01600, EC 2.7.1.2). Catalysed by glucokinase: glk.
- CTP <=> CMP. CTP + H2O <=> CMP + Diphosphate (R00515, EC 3.6.1.9). Catalysed by nucleoside triphosphate diphosphatase: mazG.
- CMP <=> Cytosine. CMP + H2O <=> Cytosine + D-Ribose 5-phosphate (R00510, EC 3.2.2.10). Catalysed by pyrimidine/purine-5'-nucleotide nucleosidase: ppnN.
- CMP <=> Cytidine. CMP + H2O <=> Cytidine + Orthophosphate (R00511, EC 3.1.3.5). Catalysed by 5'/3'-nucleotidase: surE.
- CDP <=> CMP. ATP + CMP <=> ADP + CDP (R00512, EC 2.7.4.25). Catalysed by CMP/dCMP kinase: cmk (L2Y94_08355).
- dCTP <=> dUTP. dCTP + H2O <=> dUTP + Ammonia (R02325, EC 3.5.4.13). Catalysed by dCTP deaminase: dcd (L2Y94_13170).
- dUDP <=> dUMP. ATP + dUMP <=> ADP + dUDP (R02098, EC 2.7.4.9). Catalysed by dTMP kinase: tmk.
- L-Serine <=> L-Cysteine. L-Serine + Hydrogen sulfide <=> L-Cysteine + H2O (R00891, EC 4.2.1.22). Catalysed by cystathionine beta-synthase: L2Y94_03940.
- L-Serine <=> 5,10-Methylenetetrahydromethanopterin. L-Serine + 5,6,7,8-Tetrahydromethanopterin <=> 5,10-Methylenetetrahydromethanopterin + Glycine + H2O (R09099, EC 2.1.2.1). Catalysed by glycine hydroxymethyltransferase: L2Y94_04470.
- N-Acetyl-D-glucosamine <=> N-Acetyl-alpha-D-glucosamine 1-phosphate. N-Acetyl-D-glucosamine + ATP <=> N-Acetyl-alpha-D-glucosamine 1-phosphate + ADP (R08968, EC 2.7.1.162, 2.7.1.-). Catalysed by N-acetylmuramate 1-kinase: L2Y94_04690.
- Chitobiose <=> N-Acetyl-D-glucosamine. Chitobiose + H2O <=> 2 N-Acetyl-D-glucosamine (R00022, EC 3.2.1.52). Catalysed by beta-N-acetylhexosaminidase: nagZ (L2Y94_12740); hexosaminidase: L2Y94_10210.
- Uroporphyrinogen I <=> Coproporphyrinogen I. Uroporphyrinogen I <=> Coproporphyrinogen I + 4 CO2 (R04972, EC 4.1.1.37). Catalysed by uroporphyrinogen decarboxylase: hemE.
- Heme <=> Heme O. Heme + H2O + trans,trans-Farnesyl diphosphate <=> Heme O + Diphosphate (R07411, EC 2.5.1.141). Catalysed by heme o synthase: cyoE (L2Y94_02300).
- Hydroxyproline <=> L-1-Pyrroline-3-hydroxy-5-carboxylate. Hydroxyproline + NAD+ <=> L-1-Pyrroline-3-hydroxy-5-carboxylate + NADH + H+ (R03291, EC 1.5.1.2). Catalysed by pyrroline-5-carboxylate reductase: proC.
- Hydroxyproline <=> L-1-Pyrroline-3-hydroxy-5-carboxylate. Hydroxyproline + NADP+ <=> L-1-Pyrroline-3-hydroxy-5-carboxylate + NADPH + H+ (R03293, EC 1.5.1.2). Catalysed by pyrroline-5-carboxylate reductase: proC.
- alpha-D-Ribose 1-phosphate <=> D-Ribose 5-phosphate (R01057, EC 5.4.2.2). Catalysed by phosphoglucomutase: pgm; phosphomannomutase / phosphoglucomutase: L2Y94_03960, L2Y94_20105.
- UMP <=> UTP. UTP + H2O <=> UMP + Diphosphate (R00662, EC 3.6.1.9). Catalysed by nucleoside triphosphate diphosphatase: mazG.
- UMP <=> Uridine. UMP + H2O <=> Uridine + Orthophosphate (R00963, EC 3.1.3.5). Catalysed by 5'/3'-nucleotidase: surE.
- UMP <=> Uracil. UMP + Diphosphate <=> Uracil + 5-Phospho-alpha-D-ribose 1-diphosphate (R00966, EC 2.4.2.9). Catalysed by uracil phosphoribosyltransferase: upp (L2Y94_15495).
- UMP <=> Uracil. UMP + H2O <=> Uracil + D-Ribose 5-phosphate (R12955, EC 3.2.2.10). Catalysed by pyrimidine/purine-5'-nucleotide nucleosidase: ppnN.
- Thiamin diphosphate <=> Thiamin monophosphate. Thiamin diphosphate + H2O <=> Thiamin monophosphate + Orthophosphate (R00615, EC 3.6.1.-). Catalysed by ribosome biogenesis GTPase / thiamine phosphate phosphatase: rsgA.
- myo-Inositol <=> 2,4,6/3,5-Pentahydroxycyclohexanone. myo-Inositol + NAD+ <=> 2,4,6/3,5-Pentahydroxycyclohexanone + NADH + H+ (R01183, EC 1.1.1.18). Catalysed by myo-inositol 2-dehydrogenase / D-chiro-inositol 1-dehydrogenase: L2Y94_03550.
- 2,4,6/3,5-Pentahydroxycyclohexanone <=> 3D-3,5/4-Trihydroxycyclohexane-1,2-dione. 2,4,6/3,5-Pentahydroxycyclohexanone <=> 3D-3,5/4-Trihydroxycyclohexane-1,2-dione + H2O (R02782, EC 4.2.1.44). Catalysed by inosose dehydratase: iolE (L2Y94_03510).
- Menaquinone <=> Menaquinol. Menaquinone + H+ + NADH <=> Menaquinol + NAD+ (R02964, EC 1.6.5.2). Catalysed by NAD(P)H dehydrogenase (quinone): wrbA (L2Y94_03440), wrbA (L2Y94_16230).
- 2-Polyprenyl-6-methoxyphenol <=> 2-Polyprenyl-6-methoxy-1,4-benzoquinone. 2-Polyprenyl-6-methoxyphenol + Oxygen <=> 2-Polyprenyl-6-methoxy-1,4-benzoquinone + H2O (R08773, EC 1.14.13.-). Catalysed by 2-octaprenyl-6-methoxyphenol hydroxylase: ubiH.
- 2-Polyprenyl-6-methoxy-1,4-benzoquinone <=> 2-Polyprenyl-3-methyl-6-methoxy-1,4-benzoquinone. 2-Polyprenyl-6-methoxy-1,4-benzoquinone + S-Adenosyl-L-methionine <=> 2-Polyprenyl-3-methyl-6-methoxy-1,4-benzoquinone + S-Adenosyl-L-homocysteine (R08774). Catalysed by demethylmenaquinone methyltransferase / 2-methoxy-6-polyprenyl-1,4-benzoquinol methylase: ubiE.
- 2-Polyprenyl-3-methyl-6-methoxy-1,4-benzoquinone <=> 2-Polyprenyl-3-methyl-5-hydroxy-6-methoxy-1,4-benzoquinone. 2-Polyprenyl-3-methyl-6-methoxy-1,4-benzoquinone + Reduced acceptor + Oxygen <=> 2-Polyprenyl-3-methyl-5-hydroxy-6-methoxy-1,4-benzoquinone + Acceptor + H2O (R08775, EC 1.14.13.-). Catalysed by 3-demethoxyubiquinol 3-hydroxylase: coq7.
- Links Ubiquinol and Ubiquinone. 2 Ubiquinol + Oxygen + 4 H+ <=> 2 Ubiquinone + 2 H2O + 4 H+ (R11325, EC 7.1.1.7). Catalysed by cytochrome bd ubiquinol oxidase subunit II: cydB (L2Y94_02530).
- Links Ubiquinol and Ubiquinone. 2 Ubiquinol + Oxygen + 8 H+ <=> 2 Ubiquinone + 2 H2O + 8 H+ (R11335, EC 7.1.1.3). Catalysed by cytochrome o ubiquinol oxidase subunit II: cyoA (L2Y94_00745); cytochrome o ubiquinol oxidase subunit I: cyoB (L2Y94_00750).
- meso-2,6-Diaminoheptanedioate <=> UDP-N-acetylmuramoyl-L-alanyl-gamma-D-glutamyl-meso-2,6-diaminopimelate. ATP + UDP-N-acetylmuramoyl-L-alanyl-D-glutamate + meso-2,6-Diaminoheptanedioate <=> ADP + Orthophosphate + UDP-N-acetylmuramoyl-L-alanyl-gamma-D-glutamyl-meso-2,6-diaminopimelate (R02788, EC 6.3.2.13). Catalysed by UDP-N-acetylmuramoyl-L-alanyl-D-glutamate--2,6-diaminopimelate ligase: L2Y94_17715.
- UDP-N-acetylmuramoyl-L-alanyl-D-glutamyl-6-carboxy-L-lysyl-D-alanyl-D-alanine <=> Undecaprenyl-diphospho-N-acetylmuramoyl-L-alanyl-D-glutamyl-meso-2,6-diaminopimeloyl-D-alanyl-D-alanine. UDP-N-acetylmuramoyl-L-alanyl-D-glutamyl-6-carboxy-L-lysyl-D-alanyl-D-alanine + di-trans,poly-cis-Undecaprenyl phosphate <=> UMP + Undecaprenyl-diphospho-N-acetylmuramoyl-L-alanyl-D-glutamyl-meso-2,6-diaminopimeloyl-D-alanyl-D-alanine (R05630, EC 2.7.8.13). Catalysed by phospho-N-acetylmuramoyl-pentapeptide-transferase: mraY (L2Y94_17705).
- Undecaprenyl-diphospho-N-acetylmuramoyl-L-alanyl-D-glutamyl-meso-2,6-diaminopimeloyl-D-alanyl-D-alanine <=> Undecaprenyl-diphospho-N-acetylmuramoyl-(N-acetylglucosamine)-L-alanyl-D-glutamyl-meso-2,6-diaminopimeloyl-D-alanyl-D-alanine. Undecaprenyl-diphospho-N-acetylmuramoyl-L-alanyl-D-glutamyl-meso-2,6-diaminopimeloyl-D-alanyl-D-alanine + UDP-N-acetyl-alpha-D-glucosamine <=> Undecaprenyl-diphospho-N-acetylmuramoyl-(N-acetylglucosamine)-L-alanyl-D-glutamyl-meso-2,6-diaminopimeloyl-D-alanyl-D-alanine + UDP (R05032, EC 2.4.1.227). Catalysed by UDP-N-acetylglucosamine--N-acetylmuramyl-(pentapeptide) pyrophosphoryl-undecaprenol N-acetylglucosamine transferase: murG (L2Y94_17695).
- UDP-glucose <=> D-Glucose 1-phosphate. UDP-glucose + H2O <=> UMP + D-Glucose 1-phosphate (R00287, EC 3.6.1.9). Catalysed by nucleoside triphosphate diphosphatase: mazG.
- UDP-glucose <=> alpha,alpha'-Trehalose 6-phosphate. UDP-glucose + alpha-D-Glucose 6-phosphate <=> UDP + alpha,alpha'-Trehalose 6-phosphate (R02737, EC 2.4.1.15). Catalysed by trehalose 6-phosphate synthase: otsA (L2Y94_17395).
- alpha,alpha'-Trehalose 6-phosphate <=> alpha,alpha-Trehalose. alpha,alpha'-Trehalose 6-phosphate + H2O <=> alpha,alpha-Trehalose + Orthophosphate (R02778, EC 3.1.3.12). Catalysed by trehalose 6-phosphate phosphatase: otsB (L2Y94_17390).
- Cellobiose <=> D-Glucose. Cellobiose + H2O <=> 2 D-Glucose (R00306, EC 3.2.1.21). Catalysed by beta-glucosidase: L2Y94_10205, L2Y94_20585.
- Cellodextrin <=> Cellobiose. Cellodextrin + (n-2) H2O <=> (n-2) D-Glucose + Cellobiose (R02887, EC 3.2.1.21). Catalysed by beta-glucosidase: L2Y94_10205, L2Y94_20585.
- beta-D-Glucoside <=> D-Glucose. beta-D-Glucoside + H2O <=> D-Glucose + ROH (R03527, EC 3.2.1.21). Catalysed by beta-glucosidase: L2Y94_10205, L2Y94_20585.
- D-Glucuronolactone <=> D-Glucarate. D-Glucuronolactone + NAD+ + 2 H2O <=> D-Glucarate + NADH + H+ (R02957, EC 1.2.1.3). Catalysed by aldehyde dehydrogenase (NAD+): L2Y94_07195.
- O-Succinyl-L-homoserine <=> 2-Oxobutanoate. O-Succinyl-L-homoserine + H2O <=> 2-Oxobutanoate + Succinate + Ammonia (R00999, EC 2.5.1.48). Catalysed by cystathionine gamma-synthase: metB.
- O-Succinyl-L-homoserine <=> L-Homocysteine. O-Succinyl-L-homoserine + Hydrogen sulfide <=> L-Homocysteine + Succinate (R01288, EC 2.5.1.48). Catalysed by cystathionine gamma-synthase: metB.
- Indole-3-acetaldehyde <=> Indole-3-acetate. Indole-3-acetaldehyde + NAD+ + H2O <=> Indole-3-acetate + NADH + H+ (R02678, EC 1.2.1.3). Catalysed by aldehyde dehydrogenase (NAD+): L2Y94_07195.
- (Indol-3-yl)acetamide <=> Indole-3-acetate. (Indol-3-yl)acetamide + H2O <=> Indole-3-acetate + Ammonia (R03096, EC 3.5.1.4). Catalysed by amidase: L2Y94_08395.
- L-Formylkynurenine <=> Formylanthranilate. L-Formylkynurenine + H2O <=> Formylanthranilate + L-Alanine (R03936, EC 3.7.1.3). Catalysed by kynureninase: kynU.
- Anthranilate <=> L-Kynurenine. L-Kynurenine + H2O <=> Anthranilate + L-Alanine (R00987, EC 3.7.1.3). Catalysed by kynureninase: kynU.
- 3-Hydroxyanthranilate <=> Cinnavalininate. 2 3-Hydroxyanthranilate + 4 Oxygen <=> Cinnavalininate + 2 Superoxide + 2 Hydrogen peroxide + 2 H+ (R02670, EC 1.11.1.21, 1.11.1.6). Catalysed by catalase: L2Y94_00300; catalase-peroxidase: katG.
- Nicotinate D-ribonucleotide <=> Nicotinate. Nicotinate D-ribonucleotide + Diphosphate + ADP + Orthophosphate <=> Nicotinate + 5-Phospho-alpha-D-ribose 1-diphosphate + ATP + H2O + H+ (R01724, EC 6.3.4.21). Catalysed by nicotinate phosphoribosyltransferase: pncB (L2Y94_12325).
- Nicotinate D-ribonucleotide <=> Deamino-NAD+. Deamino-NAD+ + H2O <=> AMP + Nicotinate D-ribonucleotide (R03004, EC 3.6.1.22, 3.6.1.9). Catalysed by NAD+ diphosphatase: nudC (L2Y94_01280); nucleoside triphosphate diphosphatase: mazG.
- Nicotinate D-ribonucleotide <=> Nicotinate D-ribonucleoside. Nicotinate D-ribonucleotide + H2O <=> Nicotinate D-ribonucleoside + Orthophosphate (R03346, EC 3.1.3.5). Catalysed by 5'/3'-nucleotidase: surE.
- dGDP <=> dGTP. dGTP + Pyruvate <=> dGDP + Phosphoenolpyruvate (R01858, EC 2.7.1.40). Catalysed by pyruvate kinase: pyk.
- dGDP <=> dGMP. ATP + dGMP <=> ADP + dGDP (R02090, EC 2.7.4.8). Catalysed by guanylate kinase: gmk.
- dCDP <=> dCMP. ATP + dCMP <=> ADP + dCDP (R01665, EC 2.7.4.25). Catalysed by CMP/dCMP kinase: cmk.
- 4-Methyl-2-oxopentanoate <=> L-Leucine. L-Leucine + H2O + NAD+ <=> 4-Methyl-2-oxopentanoate + Ammonia + NADH + H+ (R01088, EC 1.4.1.9). Catalysed by leucine dehydrogenase: L2Y94_07165.
- Links Enzyme N6-(lipoyl)lysine + 4-Methyl-2-oxopentanoate and [Dihydrolipoyllysine-residue (2-methylpropanoyl)transferase] S-(3-methylbutanoyl)dihydrolipoyllysine. 4-Methyl-2-oxopentanoate + Enzyme N6-(lipoyl)lysine <=> [Dihydrolipoyllysine-residue (2-methylpropanoyl)transferase] S-(3-methylbutanoyl)dihydrolipoyllysine + CO2 (R01702, EC 1.2.4.4). Catalysed by 2-oxoisovalerate dehydrogenase E1 component subunit alpha: pdhA; 2-oxoisovalerate dehydrogenase E1 component: L2Y94_07000.
- L-Alanine <=> Pyruvate. L-Alanine + NAD+ + H2O <=> Pyruvate + Ammonia + NADH + H+ (R00396, EC 1.4.1.1). Catalysed by alanine dehydrogenase: ald (L2Y94_13550).
- L-Alanine <=> D-Alanine (R00401, EC 5.1.1.1). Catalysed by alanine racemase: alr (L2Y94_07405).
- Formate <=> CO2. Formate + NAD+ <=> H+ + CO2 + NADH (R00519, EC 1.17.1.9). Catalysed by formate dehydrogenase major subunit: fdhF (L2Y94_10120).
- 4-Guanidinobutanamide <=> 4-Guanidinobutanoate. 4-Guanidinobutanamide + H2O <=> 4-Guanidinobutanoate + Ammonia (R03180, EC 3.5.1.4). Catalysed by amidase: L2Y94_08395.
- Indole <=> L-Tryptophan. L-Serine + Indole <=> L-Tryptophan + H2O (R00674, EC 4.2.1.20). Catalysed by tryptophan synthase alpha chain: trpA; tryptophan synthase beta chain: trpB.
- Pyridoxal phosphate <=> Pyridoxamine phosphate. Pyridoxamine phosphate + H2O + Oxygen <=> Pyridoxal phosphate + Ammonia + Hydrogen peroxide (R00277, EC 1.4.3.5). Catalysed by pyridoxamine 5'-phosphate oxidase: pdxH.
- O-Phospho-L-serine <=> L-Cysteine. O-Phospho-L-serine + Hydrogen sulfide <=> L-Cysteine + Orthophosphate (R07274, EC 2.5.1.47). Catalysed by cysteine synthase: cysK, L2Y94_04995.
- Thymidine <=> dTMP. ATP + Thymidine <=> ADP + dTMP (R01567, EC 2.7.1.21). Catalysed by thymidine kinase: L2Y94_01655.
- dTTP <=> dTMP. dTTP + H2O <=> dTMP + Diphosphate (R11323, EC 3.6.1.9). Catalysed by nucleoside triphosphate diphosphatase: mazG.
- dTMP <=> Thymine. dTMP + H2O <=> Thymine + 2-Deoxy-D-ribose 1-phosphate (R12956, EC 3.2.2.10). Catalysed by pyrimidine/purine-5'-nucleotide nucleosidase: ppnN.
- Thymidine <=> dTMP. dTMP + H2O <=> Thymidine + Orthophosphate (R01569, EC 3.1.3.5). Catalysed by 5'/3'-nucleotidase: surE.
- 7,8-Diaminononanoate <=> 8-Amino-7-(carboxyamino)nonanoate. 7,8-Diaminononanoate + CO2 <=> 8-Amino-7-(carboxyamino)nonanoate (R12933, EC 6.3.3.3). Catalysed by dethiobiotin synthetase: bioD.
- 3-Hydroxypimeloyl-CoA <=> 3-Oxopimeloyl-CoA. 3-Hydroxypimeloyl-CoA + NAD+ <=> 3-Oxopimeloyl-CoA + NADH + H+ (R05305, EC 1.1.1.35). Catalysed by 3-hydroxyacyl-CoA dehydrogenase / enoyl-CoA hydratase / 3-hydroxybutyryl-CoA epimerase: L2Y94_12825.
